Fructose and mannose metabolism in Lactobacillus johnsonii pf01
Subsystem of Lactobacillus johnsonii pf01 (Tjmoutinho/Lactobacillus), a genome-scale metabolic model of Lactobacillus johnsonii pf01. It holds 6 reactions and 6 genes.
The model file names no subsystems; reactions are grouped by the subsystem or pathway that their identifiers have in BiGG, VMH, KEGG or MetaCyc, so a group may be only a fragment of its pathway.

1. ATP:6-deoxy-L-galactose 1-phosphotransferase (rxn02262_c), EC 2.7.1.52
   ATP + L-Fucose <=> ADP + H+ + L-Fucose 1-phosphate  (cytosol)
   Genes: 1037411_._3_._peg_._1334

2. ATP:D-fructose 1-phosphotransferase (rxn00627_c), EC 2.7.1.3
   ATP + D-Fructose <=> ADP + H+ + D-fructose-1-phosphate  (cytosol)
   Genes: 1037411_._3_._peg_._1285

3. ATP:D-fructose-1-phosphate 6-phosphotransferase (rxn01492_c), EC 2.7.1.56
   ATP + D-fructose-1-phosphate <=> ADP + H+ + D-fructose-1,6-bisphosphate  (cytosol)
   Genes: 1037411_._3_._peg_._1334 or 1037411_._3_._peg_._1006

4. D-Fructose 1-phosphate D-glyceraldehyde-3-phosphate-lyase (rxn01870_c), EC 4.1.2.13
   D-fructose-1-phosphate <=> Glycerone-phosphate + D-Glyceraldehyde  (cytosol)
   Genes: 1037411_._3_._peg_._180

5. L-Rhamnulose-1-phosphate lactaldehyde-lyase (rxn01621_c), EC 4.1.2.19
   L-Rhamnulose 1-phosphate <=> Glycerone-phosphate + L-Lactaldehyde  (cytosol)
   Genes: 1037411_._3_._peg_._285

6. ATP:D-glyceraldehyde 3-phosphotransferase (rxn00780_c), EC 2.7.1.28
   ATP + D-Glyceraldehyde <=> ADP + H+ + Glyceraldehyde3-phosphate  (cytosol)
   Genes: 1037411_._3_._peg_._594